One subsystem of KBase model GCF_900116045.1, a genome-scale metabolic model of Desulfovibrio piger: 5 reactions and 7 genes.
The model file names no subsystems; reactions are grouped by the subsystem or pathway that their identifiers have in BiGG, VMH, KEGG or MetaCyc, so a group may be only a fragment of its pathway.

1. dTTP:alpha-D-glucose-1-phosphate thymidylyltransferase, EC 2.7.7.24
   Glucose-1-phosphate + TTP <=> PPi + dTDPglucose  (cytosol)
   Genes: DESPIGER_RS01655
   KEGG R02328

2. dTDPglucose 4,6-hydro-lyase, EC 4.2.1.46
   dTDPglucose => H2O + dTDP-4-oxo-6-deoxy-D-glucose  (cytosol)
   Genes: DESPIGER_RS01650
   KEGG R06513

3. dTDP-4-dehydro-6-deoxy-D-glucose 3,5-epimerase, EC 5.1.3.13
   dTDP-4-oxo-6-deoxy-D-glucose <=> dTDP-4-oxo-L-rhamnose  (cytosol)
   Genes: DESPIGER_RS01660 and DESPIGER_RS11065
   KEGG R06514

4. dTDP-6-deoxy-L-mannose:NADP+ 4-oxidoreductase, EC 1.1.1.133
   NADP + dTDP-rhamnose <=> NADPH + H+ + dTDP-4-oxo-L-rhamnose  (cytosol)
   Genes: DESPIGER_RS11485 and DESPIGER_RS01665
   KEGG R02777

5. 1D-myo-Inositol 3-phosphate phosphohydrolase, EC 3.1.3.25
   H2O + Inositol 3-phosphate => Phosphate + L-Inositol  (cytosol)
   Genes: DESPIGER_RS01250
   KEGG R01187

Subsystem: Streptomycin biosynthesis